Pathway: 2-Oxocarboxylic acid metabolism - Methanosarcina sp. Kolksee
KEGG pathway mek01210
Organism: Methanosarcina sp. Kolksee (Prokaryotes > Archaea > Methanobacteriota > Methanosarcina)
Genes are placed on KEGG's reference pathway by orthology. The organism may not use every step.
Class: Pathway map

2-Oxocarboxylic acids, also called 2-oxo acids and alpha-keto acids, are the most elementary set of metabolites that includes pyruvate (2-oxopropanoate), 2-oxobutanoate, oxaloacetate (2-oxosuccinate) and 2-oxoglutarate. This diagram illustrates the architecture of chain extension and modification reaction modules for 2-oxocarboxylic acids. The chain extension module RM001 is a tricarboxylic pathway where acetyl-CoA derived carbon is used to extend the chain length by one. The chain modification modules RM002 (including RM032) and RM033, together with a reductive amination step (RC00006 or RC00036), generate basic and branched-chain amino acids, respectively. The modification module RM030 is used in the biosynthesis of glucosinolates, a class of plant secondary metabolites, for conversion to oxime followed by addition of thio-glucose moiety. Furthermore, the chain extension from 2-oxoadipate to 2-oxosuberate is followed by coenzyme B biosynthesis in methonogenic archaea.

2-Oxocarboxylic acid chain extension, 2-oxoglutarate => 2-oxoadipate => 2-oxopimelate => 2-oxosuberate (module M00608, complete in this genome)
Step 1: 2-Oxoglutarate + Acetyl-CoA => (R)-2-Hydroxybutane-1,2,4-tricarboxylate. Acetyl-CoA + H2O + 2-Oxoglutarate <=> (R)-2-Hydroxybutane-1,2,4-tricarboxylate + CoA (R00271, EC 2.3.3.14). Catalysed by methanogen homocitrate synthase: MSKOL_2008.
Step 2: (R)-2-Hydroxybutane-1,2,4-tricarboxylate => (Z)-But-1-ene-1,2,4-tricarboxylate. (R)-2-Hydroxybutane-1,2,4-tricarboxylate <=> (Z)-But-1-ene-1,2,4-tricarboxylate + H2O (R03444, EC 4.2.1.114). Catalysed by methanogen homoaconitase large subunit: MSKOL_1122; methanogen homoaconitase small subunit: MSKOL_0668, MSKOL_2220.
Step 3: (Z)-But-1-ene-1,2,4-tricarboxylate => Homoisocitrate. Homoisocitrate <=> (Z)-But-1-ene-1,2,4-tricarboxylate + H2O (R04371, EC 4.2.1.114). Catalysed by methanogen homoaconitase large subunit: MSKOL_1122; methanogen homoaconitase small subunit: MSKOL_0668, MSKOL_2220.
  Alternative to steps 2-3: (R)-2-Hydroxybutane-1,2,4-tricarboxylate <=> Homoisocitrate (R09720, EC 4.2.1.114). Catalysed by methanogen homoaconitase large subunit: MSKOL_1122; methanogen homoaconitase small subunit: MSKOL_0668, MSKOL_2220.
Step 4: Homoisocitrate => 2-Oxoadipate. Homoisocitrate + NAD+ <=> 2-Oxoadipate + CO2 + NADH + H+ (R01934, EC 1.1.1.87). Catalysed by methanogen homoisocitrate dehydrogenase: MSKOL_0664.
Step 5: 2-Oxoadipate + Acetyl-CoA => (R)-(Homo)2-citrate. 2-Oxoadipate + Acetyl-CoA + H2O <=> (R)-(Homo)2-citrate + CoA (R08331, EC 2.3.3.-). Catalysed by methanogen homocitrate synthase: MSKOL_2008.
Step 6: (R)-(Homo)2-citrate => cis-(Homo)2-aconitate. (R)-(Homo)2-citrate <=> cis-(Homo)2-aconitate + H2O (R10392, EC 4.2.1.114). Catalysed by methanogen homoaconitase large subunit: MSKOL_1122; methanogen homoaconitase small subunit: MSKOL_0668, MSKOL_2220.
Step 7: cis-(Homo)2-aconitate => (-)-threo-Iso(homo)2-citrate. cis-(Homo)2-aconitate + H2O <=> (-)-threo-Iso(homo)2-citrate (R10393, EC 4.2.1.114). Catalysed by methanogen homoaconitase large subunit: MSKOL_1122; methanogen homoaconitase small subunit: MSKOL_0668, MSKOL_2220.
  Alternative to steps 6-7: (R)-(Homo)2-citrate <=> (-)-threo-Iso(homo)2-citrate (R10391, EC 4.2.1.114). Catalysed by methanogen homoaconitase large subunit: MSKOL_1122; methanogen homoaconitase small subunit: MSKOL_0668, MSKOL_2220.
Step 8: (-)-threo-Iso(homo)2-citrate => 2-Oxopimelate. (-)-threo-Iso(homo)2-citrate + NAD+ <=> 2-Oxopimelate + CO2 + NADH + H+ (R08214, EC 1.1.1.-). Catalysed by methanogen homoisocitrate dehydrogenase: MSKOL_0664.
Step 9: 2-Oxopimelate + Acetyl-CoA => (R)-(Homo)3-citrate. 2-Oxopimelate + Acetyl-CoA + H2O <=> (R)-(Homo)3-citrate + CoA (R08332, EC 2.3.3.-). Catalysed by methanogen homocitrate synthase: MSKOL_2008.
Step 10: (R)-(Homo)3-citrate => cis-(Homo)3-aconitate. (R)-(Homo)3-citrate <=> cis-(Homo)3-aconitate + H2O (R10395, EC 4.2.1.114). Catalysed by methanogen homoaconitase large subunit: MSKOL_1122; methanogen homoaconitase small subunit: MSKOL_0668, MSKOL_2220.
Step 11: cis-(Homo)3-aconitate => (-)-threo-Iso(homo)3-citrate. cis-(Homo)3-aconitate + H2O <=> (-)-threo-Iso(homo)3-citrate (R10396, EC 4.2.1.114). Catalysed by methanogen homoaconitase large subunit: MSKOL_1122; methanogen homoaconitase small subunit: MSKOL_0668, MSKOL_2220.
  Alternative to steps 10-11: (R)-(Homo)3-citrate <=> (-)-threo-Iso(homo)3-citrate (R10394, EC 4.2.1.114). Catalysed by methanogen homoaconitase large subunit: MSKOL_1122; methanogen homoaconitase small subunit: MSKOL_0668, MSKOL_2220.
Step 12: (-)-threo-Iso(homo)3-citrate => 2-Oxosuberate. (-)-threo-Iso(homo)3-citrate + NAD+ <=> 2-Oxosuberate + CO2 + NADH + H+ (R08215, EC 1.1.1.-). Catalysed by methanogen homoisocitrate dehydrogenase: MSKOL_0664.

Valine/isoleucine biosynthesis, pyruvate => valine / 2-oxobutanoate => isoleucine (module M00019, complete in this genome)
Step 1: Pyruvate => (S)-2-Acetolactate. (S)-2-Acetolactate + CO2 <=> 2 Pyruvate (R00226, EC 2.2.1.6). Catalysed by acetolactate synthase I/II/III large subunit: MSKOL_0984, MSKOL_1868; acetolactate synthase I/III small subunit: MSKOL_0985.
Step 2: (S)-2-Acetolactate <=> 3-Hydroxy-3-methyl-2-oxobutanoic acid (R05071, EC 1.1.1.86). Catalysed by ketol-acid reductoisomerase: MSKOL_0986.
Step 3: 3-Hydroxy-3-methyl-2-oxobutanoic acid => (R)-2,3-Dihydroxy-3-methylbutanoate. (R)-2,3-Dihydroxy-3-methylbutanoate + NADP+ <=> 3-Hydroxy-3-methyl-2-oxobutanoic acid + NADPH + H+ (R04440, EC 1.1.1.86). Catalysed by ketol-acid reductoisomerase: MSKOL_0986.
  Alternative to steps 2-3: (S)-2-Acetolactate => (R)-2,3-Dihydroxy-3-methylbutanoate. (R)-2,3-Dihydroxy-3-methylbutanoate + NADP+ <=> (S)-2-Acetolactate + NADPH + H+ (R04439, EC 1.1.1.86). Catalysed by ketol-acid reductoisomerase: MSKOL_0986.
Step 4: (R)-2,3-Dihydroxy-3-methylbutanoate => 3-Methyl-2-oxobutanoic acid. (R)-2,3-Dihydroxy-3-methylbutanoate <=> 3-Methyl-2-oxobutanoic acid + H2O (R04441, EC 4.2.1.9). Catalysed by dihydroxy-acid dehydratase: MSKOL_2235, MSKOL_2456.
Step 5: 3-Methyl-2-oxobutanoic acid <=> L-Valine. L-Valine + 2-Oxoglutarate <=> 3-Methyl-2-oxobutanoic acid + L-Glutamate (R01214, EC 2.6.1.42). Catalysed by branched-chain amino acid aminotransferase: MSKOL_1314, MSKOL_2849.
Step 6: New starting compound: 2-Oxobutanoate => (S)-2-Aceto-2-hydroxybutanoate. Pyruvate + 2-Oxobutanoate <=> (S)-2-Aceto-2-hydroxybutanoate + CO2 (R08648, EC 2.2.1.6). Catalysed by acetolactate synthase I/II/III large subunit: MSKOL_0984, MSKOL_1868; acetolactate synthase I/III small subunit: MSKOL_0985.
Step 7: (S)-2-Aceto-2-hydroxybutanoate <=> (R)-3-Hydroxy-3-methyl-2-oxopentanoate (R05069, EC 1.1.1.86). Catalysed by ketol-acid reductoisomerase: MSKOL_0986.
Step 8: (R)-3-Hydroxy-3-methyl-2-oxopentanoate => (R)-2,3-Dihydroxy-3-methylpentanoate. (R)-2,3-Dihydroxy-3-methylpentanoate + NADP+ <=> (R)-3-Hydroxy-3-methyl-2-oxopentanoate + NADPH + H+ (R05068, EC 1.1.1.86). Catalysed by ketol-acid reductoisomerase: MSKOL_0986.
Step 9: (R)-2,3-Dihydroxy-3-methylpentanoate => (S)-3-Methyl-2-oxopentanoic acid. (R)-2,3-Dihydroxy-3-methylpentanoate <=> (S)-3-Methyl-2-oxopentanoic acid + H2O (R05070, EC 4.2.1.9). Catalysed by dihydroxy-acid dehydratase: MSKOL_2235, MSKOL_2456.
Step 10: (S)-3-Methyl-2-oxopentanoic acid <=> L-Isoleucine. L-Isoleucine + 2-Oxoglutarate <=> (S)-3-Methyl-2-oxopentanoic acid + L-Glutamate (R02199, EC 2.6.1.42). Catalysed by branched-chain amino acid aminotransferase: MSKOL_1314, MSKOL_2849.

Ornithine biosynthesis, glutamate => ornithine (module M00028, complete in this genome)
Step 1: L-Glutamate => N-Acetyl-L-glutamate. Acetyl-CoA + L-Glutamate <=> CoA + N-Acetyl-L-glutamate (R00259, EC 2.3.1.1). Catalysed by amino-acid N-acetyltransferase: MSKOL_0306, MSKOL_2838; glutamate N-acetyltransferase / amino-acid N-acetyltransferase: MSKOL, MSKOL_2557.
Step 2: N-Acetyl-L-glutamate => N-Acetyl-L-glutamate 5-phosphate. ATP + N-Acetyl-L-glutamate <=> ADP + N-Acetyl-L-glutamate 5-phosphate (R02649, EC 2.7.2.8). Catalysed by acetylglutamate kinase: MSKOL_0094.
Step 3: N-Acetyl-L-glutamate 5-phosphate => N-Acetyl-L-glutamate 5-semialdehyde. N-Acetyl-L-glutamate 5-semialdehyde + Orthophosphate + NADP+ <=> N-Acetyl-L-glutamate 5-phosphate + NADPH + H+ (R03443, EC 1.2.1.38). Catalysed by N-acetyl-gamma-glutamyl-phosphate reductase: MSKOL_2559.
Step 4: N-Acetyl-L-glutamate 5-semialdehyde => N-Acetylornithine. N-Acetylornithine + 2-Oxoglutarate <=> N-Acetyl-L-glutamate 5-semialdehyde + L-Glutamate (R02283, EC 2.6.1.11). Catalysed by acetylornithine/N-succinyldiaminopimelate aminotransferase: MSKOL_1247, MSKOL_3349.
Step 5: N-Acetylornithine => L-Ornithine. N-Acetylornithine + L-Glutamate <=> L-Ornithine + N-Acetyl-L-glutamate (R02282, EC 2.3.1.35). Catalysed by glutamate N-acetyltransferase / amino-acid N-acetyltransferase: MSKOL, MSKOL_2557.

Citrate cycle, first carbon oxidation, oxaloacetate => 2-oxoglutarate (module M00010, complete in this genome)
Step 1: Oxaloacetate + Acetyl-CoA => Citrate. Citrate + CoA <=> Acetyl-CoA + H2O + Oxaloacetate (R00351, EC 2.3.3.1, 2.3.3.3). Catalysed by citrate synthase: MSKOL_0297; citrate (Re)-synthase: MSKOL_3167.
Step 2: Citrate => Isocitrate. Citrate <=> cis-Aconitate + H2O (R01325, EC 4.2.1.3). Catalysed by aconitate hydratase A / 2-methylisocitrate dehydratase: MSKOL_0296. Then: Isocitrate <=> cis-Aconitate + H2O (R01900, EC 4.2.1.3). Catalysed by aconitate hydratase A / 2-methylisocitrate dehydratase: MSKOL_0296. Alternatively: Citrate <=> Isocitrate (R01324, EC 4.2.1.3). Catalysed by aconitate hydratase A / 2-methylisocitrate dehydratase: MSKOL_0296.
Step 3: Isocitrate => 2-Oxoglutarate. Isocitrate + NAD+ <=> 2-Oxoglutarate + CO2 + NADH + H+ (R00709, EC 1.1.1.41). Catalysed by isocitrate dehydrogenase (NAD+): MSKOL_3166.

Isoleucine biosynthesis, pyruvate => 2-oxobutanoate (module M00535, complete in this genome)
Step 1: Pyruvate => (R)-2-Methylmalate. Acetyl-CoA + Pyruvate + H2O <=> (R)-2-Methylmalate + CoA (R07399, EC 2.3.3.21). Catalysed by (R)-citramalate synthase: MSKOL_0983.
Step 2: (R)-2-Methylmalate => 2-Methylmaleate. (R)-2-Methylmalate <=> 2-Methylmaleate + H2O (R03896, EC 4.2.1.35). Catalysed by 3-isopropylmalate/(R)-2-methylmalate dehydratase large subunit: MSKOL_1097; 3-isopropylmalate/(R)-2-methylmalate dehydratase small subunit: MSKOL_0234.
Step 3: 2-Methylmaleate => D-erythro-3-Methylmalate. 2-Methylmaleate + H2O <=> D-erythro-3-Methylmalate (R03898, EC 4.2.1.35). Catalysed by 3-isopropylmalate/(R)-2-methylmalate dehydratase large subunit: MSKOL_1097; 3-isopropylmalate/(R)-2-methylmalate dehydratase small subunit: MSKOL_0234.
Step 4: D-erythro-3-Methylmalate => 2-Oxobutanoate. 2-Oxobutanoate + CO2 + NADH + H+ <=> D-erythro-3-Methylmalate + NAD+ (R00994, EC 1.1.1.85). Catalysed by 3-isopropylmalate dehydrogenase: MSKOL_0235.

Leucine biosynthesis, 2-oxoisovalerate => 2-oxoisocaproate (module M00432, complete in this genome)
Step 1: 3-Methyl-2-oxobutanoic acid + Acetyl-CoA => alpha-Isopropylmalate. alpha-Isopropylmalate + CoA <=> Acetyl-CoA + 3-Methyl-2-oxobutanoic acid + H2O (R01213, EC 2.3.3.13). Catalysed by 2-isopropylmalate synthase: MSKOL_0066.
Step 2: alpha-Isopropylmalate => (2R,3S)-3-Isopropylmalate. alpha-Isopropylmalate <=> 2-Isopropylmaleate + H2O (R03968, EC 4.2.1.33). Catalysed by 3-isopropylmalate/(R)-2-methylmalate dehydratase large subunit: MSKOL_1097; 3-isopropylmalate/(R)-2-methylmalate dehydratase small subunit: MSKOL_0234. Then: (2R,3S)-3-Isopropylmalate <=> 2-Isopropylmaleate + H2O (R04001, EC 4.2.1.33). Catalysed by 3-isopropylmalate/(R)-2-methylmalate dehydratase large subunit: MSKOL_1097; 3-isopropylmalate/(R)-2-methylmalate dehydratase small subunit: MSKOL_0234.
Step 3: (2R,3S)-3-Isopropylmalate => 4-Methyl-2-oxopentanoate. (2R,3S)-3-Isopropylmalate + NAD+ <=> (2S)-2-Isopropyl-3-oxosuccinate + NADH + H+ (R04426, EC 1.1.1.85). Catalysed by 3-isopropylmalate dehydrogenase: MSKOL_0235. Then: 4-Methyl-2-oxopentanoate + CO2 <=> (2S)-2-Isopropyl-3-oxosuccinate (R01652). Non-enzymatic.

Further reactions
  L-Aspartate => 4-Phospho-L-aspartate. ATP + L-Aspartate <=> ADP + 4-Phospho-L-aspartate (R00480, EC 2.7.2.4). Catalysed by aspartate kinase: MSKOL_3340.
  4-Phospho-L-aspartate => L-Aspartate 4-semialdehyde. L-Aspartate 4-semialdehyde + Orthophosphate + NADP+ <=> 4-Phospho-L-aspartate + NADPH + H+ (R02291, EC 1.2.1.11). Catalysed by aspartate-semialdehyde dehydrogenase: MSKOL_0286.
  Links 2-Oxoglutarate + L-Phenylalanine and L-Glutamate + Phenylpyruvate. L-Phenylalanine + 2-Oxoglutarate <=> Phenylpyruvate + L-Glutamate (R00694, EC 2.6.1.1). Catalysed by aspartate aminotransferase: MSKOL_1057, MSKOL_1848.
  Links 2-Oxoglutarate + L-Tyrosine and L-Glutamate + 3-(4-Hydroxyphenyl)pyruvate. L-Tyrosine + 2-Oxoglutarate <=> 3-(4-Hydroxyphenyl)pyruvate + L-Glutamate (R00734, EC 2.6.1.1). Catalysed by aspartate aminotransferase: MSKOL_1057, MSKOL_1848.
  2-Oxoglutarate => Succinyl-CoA. 2 Reduced ferredoxin + Succinyl-CoA + CO2 + 2 H+ <=> 2 Oxidized ferredoxin + 2-Oxoglutarate + CoA (R01197, EC 1.2.7.11, 1.2.7.3). Catalysed by 2-oxoglutarate/2-oxoacid ferredoxin oxidoreductase subunit alpha: MSKOL_1532; 2-oxoglutarate/2-oxoacid ferredoxin oxidoreductase subunit beta: MSKOL_1531.
  Homoisocitrate => Oxaloglutarate. Homoisocitrate + NAD+ <=> Oxaloglutarate + NADH + H+ (R04862, EC 1.1.1.87). Catalysed by methanogen homoisocitrate dehydrogenase: MSKOL_0664.
  Oxaloglutarate => 2-Oxoadipate. Oxaloglutarate <=> 2-Oxoadipate + CO2 (R01936, EC 1.1.1.87). Catalysed by methanogen homoisocitrate dehydrogenase: MSKOL_0664.
  Pyruvate => Acetyl-CoA. 2 Reduced ferredoxin + Acetyl-CoA + CO2 + 2 H+ <=> 2 Oxidized ferredoxin + Pyruvate + CoA (R01196, EC 1.2.7.1, 1.2.7.11). Catalysed by pyruvate ferredoxin oxidoreductase alpha subunit: MSKOL_0078; pyruvate ferredoxin oxidoreductase beta subunit: MSKOL_0079, MSKOL_2094; pyruvate ferredoxin oxidoreductase gamma subunit: MSKOL_0076; 2-oxoglutarate/2-oxoacid ferredoxin oxidoreductase subunit alpha: MSKOL_1532; 2-oxoglutarate/2-oxoacid ferredoxin oxidoreductase subunit beta: MSKOL_1531.
  3-Methyl-2-oxobutanoic acid => 2-Methylpropanoyl-CoA. 3-Methyl-2-oxobutanoic acid + CoA + 2 Oxidized ferredoxin <=> 2-Methylpropanoyl-CoA + CO2 + 2 Reduced ferredoxin + H+ (R07160, EC 1.2.7.7). Catalysed by 2-oxoisovalerate ferredoxin oxidoreductase alpha subunit: MSKOL_1231; 2-oxoisovalerate ferredoxin oxidoreductase beta subunit: MSKOL_1232; 2-oxoisovalerate ferredoxin oxidoreductase delta subunit: MSKOL_1230.
  2-Oxobutanoate => Propanoyl-CoA. 2 Oxidized ferredoxin + 2-Oxobutanoate + CoA <=> 2 Reduced ferredoxin + Propanoyl-CoA + CO2 + 2 H+ (R01199, EC 1.2.7.1). Catalysed by pyruvate ferredoxin oxidoreductase alpha subunit: MSKOL_0078; pyruvate ferredoxin oxidoreductase beta subunit: MSKOL_0079, MSKOL_2094; pyruvate ferredoxin oxidoreductase gamma subunit: MSKOL_0076.
  2-Oxobutanoate <=> (S)-2-Aminobutanoate. (S)-2-Aminobutanoate + 2-Oxoglutarate <=> 2-Oxobutanoate + L-Glutamate (R10991, EC 2.6.1.42). Catalysed by branched-chain amino acid aminotransferase: MSKOL_1314, MSKOL_2849.
  (S)-3-Methyl-2-oxopentanoic acid => (S)-2-Methylbutanoyl-CoA. (S)-3-Methyl-2-oxopentanoic acid + CoA + 2 Oxidized ferredoxin <=> (S)-2-Methylbutanoyl-CoA + CO2 + 2 Reduced ferredoxin + H+ (R08567, EC 1.2.7.7). Catalysed by 2-oxoisovalerate ferredoxin oxidoreductase alpha subunit: MSKOL_1231; 2-oxoisovalerate ferredoxin oxidoreductase beta subunit: MSKOL_1232; 2-oxoisovalerate ferredoxin oxidoreductase delta subunit: MSKOL_1230.
  Oxaloacetate <=> L-Aspartate. L-Aspartate + 2-Oxoglutarate <=> Oxaloacetate + L-Glutamate (R00355, EC 2.6.1.1). Catalysed by aspartate aminotransferase: MSKOL_1057, MSKOL_1848.
  alpha-Isopropylmalate => (2R,3S)-3-Isopropylmalate. (2R,3S)-3-Isopropylmalate <=> alpha-Isopropylmalate (R10170, EC 4.2.1.33). Catalysed by 3-isopropylmalate/(R)-2-methylmalate dehydratase large subunit: MSKOL_1097; 3-isopropylmalate/(R)-2-methylmalate dehydratase small subunit: MSKOL_0234.
  (2R,3S)-3-Isopropylmalate => 4-Methyl-2-oxopentanoate. (2R,3S)-3-Isopropylmalate + NAD+ <=> 4-Methyl-2-oxopentanoate + CO2 + NADH + H+ (R10052, EC 1.1.1.85). Catalysed by 3-isopropylmalate dehydrogenase: MSKOL_0235.
  4-Methyl-2-oxopentanoate <=> L-Leucine. L-Leucine + 2-Oxoglutarate <=> 4-Methyl-2-oxopentanoate + L-Glutamate (R01090, EC 2.6.1.42). Catalysed by branched-chain amino acid aminotransferase: MSKOL_1314, MSKOL_2849.
  4-Methyl-2-oxopentanoate => 3-Methylbutanoyl-CoA. 4-Methyl-2-oxopentanoate + CoA + 2 Oxidized ferredoxin <=> 3-Methylbutanoyl-CoA + CO2 + 2 Reduced ferredoxin + H+ (R08566, EC 1.2.7.7). Catalysed by 2-oxoisovalerate ferredoxin oxidoreductase alpha subunit: MSKOL_1231; 2-oxoisovalerate ferredoxin oxidoreductase beta subunit: MSKOL_1232; 2-oxoisovalerate ferredoxin oxidoreductase delta subunit: MSKOL_1230.
  2-(2'-Methylthio)ethylmalic acid <=> 3-(2'-Methylthio)ethylmalic acid (R08620, EC 4.2.1.170). Catalysed by 3-isopropylmalate/(R)-2-methylmalate dehydratase large subunit: MSKOL_1097.
  Links 2-Oxo-5-methylthiopentanoic acid and Homomethionine. 2-Oxo-5-methylthiopentanoic acid + L-Amino acid <=> Homomethionine + 2-Oxo acid (R08622, EC 2.6.1.-). Catalysed by branched-chain amino acid aminotransferase: MSKOL_1314, MSKOL_2849.
  2-(3'-Methylthio)propylmalic acid <=> 3-(3'-Methylthio)propylmalic acid (R08624, EC 4.2.1.170). Catalysed by 3-isopropylmalate/(R)-2-methylmalate dehydratase large subunit: MSKOL_1097.
  Links 2-Oxo-6-methylthiohexanoic acid and Dihomomethionine. 2-Oxo-6-methylthiohexanoic acid + L-Amino acid <=> Dihomomethionine + 2-Oxo acid (R08626, EC 2.6.1.-). Catalysed by branched-chain amino acid aminotransferase: MSKOL_1314, MSKOL_2849.
  2-(4'-Methylthio)butylmalic acid <=> 3-(4'-Methylthio)butylmalic acid (R08628, EC 4.2.1.170). Catalysed by 3-isopropylmalate/(R)-2-methylmalate dehydratase large subunit: MSKOL_1097.
  2-(5'-Methylthio)pentylmalic acid <=> 3-(5'-Methylthio)pentylmalic acid (R08634, EC 4.2.1.170). Catalysed by 3-isopropylmalate/(R)-2-methylmalate dehydratase large subunit: MSKOL_1097.
  2-(6'-Methylthio)hexylmalic acid <=> 3-(6'-Methylthio)hexylmalic acid (R08641, EC 4.2.1.170). Catalysed by 3-isopropylmalate/(R)-2-methylmalate dehydratase large subunit: MSKOL_1097.
  2-(7'-Methylthio)heptylmalic acid <=> 3-(7'-Methylthio)heptylmalic acid (R08645, EC 4.2.1.170). Catalysed by 3-isopropylmalate/(R)-2-methylmalate dehydratase large subunit: MSKOL_1097.

Modules complete in this genome
  Valine/isoleucine biosynthesis, pyruvate => valine / 2-oxobutanoate => isoleucine (M00019)
  Ornithine biosynthesis, glutamate => ornithine (M00028)
  Citrate cycle, first carbon oxidation, oxaloacetate => 2-oxoglutarate (M00010)
  Isoleucine biosynthesis, pyruvate => 2-oxobutanoate (M00535)
  2-Oxocarboxylic acid chain extension, 2-oxoglutarate => 2-oxoadipate => 2-oxopimelate => 2-oxosuberate (M00608)
  Leucine biosynthesis, 2-oxoisovalerate => 2-oxoisocaproate (M00432)

Related pathways
  Citrate cycle (TCA cycle); Arginine biosynthesis; Alanine, aspartate and glutamate metabolism; Glycine, serine and threonine metabolism; Cysteine and methionine metabolism; Valine, leucine and isoleucine biosynthesis; Lysine biosynthesis; Lysine degradation; Pyruvate metabolism; Propanoate metabolism; Methane metabolism
